One subsystem of Path2Models BMID000000141840, a genome-scale metabolic model of Thermofilum pendens (strain Hrk 5): 16 reactions and 26 genes.
The model assigns no subsystems; reactions are grouped by the KEGG pathway of their KEGG reaction, so a group may be only a fragment of its pathway. Arrows are two-way because the pipeline did not curate directions.

1. D-fructose-1,6-bisphosphate D-glyceraldehyde-3-phosphate-lyase (glycerone-phosphate-forming), EC 4.1.2.13
   D-fructofuranose 1,6-bisphosphate(4-) <=> D-glyceraldehyde 3-phosphate + glycerone phosphate  (intracellular)
   Genes: fbp or TPEN_RS04315 or fba or MetaCyc_GHSG_888_MONOMER or MetaCyc_GHSG_1704_MONOMER
   KEGG R01068, R01070

2. D-glyceraldehyde-3-phosphate aldose-ketose-isomerase, EC 5.3.1.1
   glycerone phosphate <=> D-glyceraldehyde 3-phosphate  (intracellular)
   Genes: tpiA or MetaCyc_GHSG_932_MONOMER
   KEGG R01015

3. D-glyceraldehyde-3-phosphate:NAD+ oxidoreductase (phosphorylating), EC 1.2.1.12, 1.2.1.13, 1.2.1.59
   H(+) + NADH(2-) + 3-phosphonato-D-glyceroyl phosphate(4-) <=> D-glyceraldehyde 3-phosphate + NAD(+) + phosphate  (intracellular)
   Genes: gap or TPEN_RS09000 or MetaCyc_GHSG_804_MONOMER
   KEGG R01061

4. D-glyceraldehyde-3-phosphate:NADP+ oxidoreductase (phosphorylating), EC 1.2.1.13, 1.2.1.59
   H(+) + 3-phosphonato-D-glyceroyl phosphate(4-) + NADPH <=> NADP(+) + D-glyceraldehyde 3-phosphate + phosphate  (intracellular)
   Genes: gap or TPEN_RS09000 or MetaCyc_GHSG_1821_MONOMER
   KEGG R01063

5. (S)-Malate:NADP+ oxidoreductase(oxaloacetate-decarboxylating), EC 1.1.1.38, 1.1.1.39, 1.1.1.40, 4.1.1.3
   CO(2) + pyruvate + NADPH <=> NADP(+) + (S)-malate  (intracellular)
   KEGG R00216

6. (S)-malate:NAD+ oxidoreductase, EC 1.1.1.299, 1.1.1.37, 1.1.1.38
   H(+) + NADH(2-) + oxaloacetate <=> NAD(+) + (S)-malate  (intracellular)
   KEGG R00342

7. (S)-malate:NAD+ oxidoreductase (decarboxylating), EC 1.1.1.38, 1.1.1.39, 1.1.1.40, 4.1.1.3
   NAD(+) + (S)-malate <=> NADH(2-) + CO(2) + pyruvate  (intracellular)
   KEGG R00214

8. phosphate:oxaloacetate carboxy-lyase (adding phosphate;phosphoenolpyruvate-forming), EC 4.1.1.31
   H(+) + oxaloacetate + phosphate <=> CO(2) + H2O + phosphoenolpyruvate  (intracellular)
   Genes: ppcA or TPEN_RS07840
   KEGG R00345

9. 3-phospho-D-glycerate carboxy-lyase (dimerizing; D-ribulose-1,5-bisphosphate-forming), EC 4.1.1.39
   2 H(+) + 2 3-phospho-D-glycerate <=> D-ribulose 1,5-bisphosphate(4-) + CO(2) + H2O  (intracellular)
   Genes: rbcL or MetaCyc_GHSG_1282_MONOMER
   KEGG R00024

10. ATP:oxaloacetate carboxy-lyase (transphosphorylating;phosphoenolpyruvate-forming), EC 4.1.1.49
   CO(2) + ADP + phosphoenolpyruvate <=> ATP + oxaloacetate  (intracellular)
   Genes: ppcA or TPEN_RS07840 or MetaCyc_GHSG_1320_MONOMER
   KEGG R00341

11. L-Aspartate:2-oxoglutarate aminotransferase, EC 2.6.1.1
   oxaloacetate + L-glutamate <=> 2-oxoglutarate + L-aspartate(1-)  (intracellular)
   Genes: TPEN_RS00410 or TPEN_RS01270 or TPEN_RS07255 or TPEN_RS08495
   KEGG R00355

12. L-Alanine:2-oxoglutarate aminotransferase, EC 2.6.1.2
   pyruvate + L-glutamate <=> 2-oxoglutarate + L-alanine zwitterion  (intracellular)
   Genes: TPEN_RS00410 or TPEN_RS01270 or TPEN_RS07255 or TPEN_RS08495 or MetaCyc_GHSG_27_MONOMER
   KEGG R00258

13. Sedoheptulose 1,7-bisphosphate D-glyceraldehyde-3-phosphate-lyase, EC 4.1.2.-, 4.1.2.13
   D-erythrose 4-phosphate(2-) + glycerone phosphate <=> sedoheptulose 1,7-bisphosphate(4-)  (intracellular)
   Genes: fbp or TPEN_RS04315 or fba
   KEGG R01829

14. D-Fructose-1,6-bisphosphate 1-phosphohydrolase, EC 3.1.3.11
   H2O + D-fructofuranose 1,6-bisphosphate(4-) <=> beta-D-fructofuranose 6-phosphate(2-) + phosphate  (intracellular)
   Genes: fbp
   KEGG R00762, R04780

15. ATP:3-phospho-D-glycerate 1-phosphotransferase, EC 2.7.2.3
   3-phosphonato-D-glyceroyl phosphate(4-) + ADP <=> 3-phospho-D-glycerate + ATP  (intracellular)
   Genes: TPEN_RS04000 or MetaCyc_GHSG_821_MONOMER
   KEGG R01512

16. D-ribose-5-phosphate aldose-ketose-isomerase, EC 5.3.1.20, 5.3.1.6
   D-ribulose 5-phosphate(2-) <=> D-ribose 5-phosphate  (intracellular)
   Genes: rpiA or TPEN_RS06365 or MetaCyc_GHSG_337_MONOMER
   KEGG R01056

Subsystem: Carbon fixation in photosynthetic organisms